AGORA2 Enterococcus faecalis SF21521: Folate metabolism
Organism: Enterococcus faecalis SF21521
22 reactions and 17 genes.

- chorismate + L-glutamine => 4-amino-4-deoxychorismate + L-glutamate in the cytosol. 4-amino-4-deoxychorismate synthase (EC 2.6.1.85), no gene assigned.
- 4-amino-4-deoxychorismate => 4-Aminobenzoate + proton + Pyruvate in the cytosol. 4-aminobenzoate synthase (EC 4.1.3.38), no gene assigned.
- 2-Amino-4-hydroxy-6-hydroxymethyl-7,8-dihydropteridine + 4-Aminobenzoate => Dihydropteroate + Water in the cytosol. dihydropteroate synthase (EC 2.5.1.15), encoded by UMU_RS17475.
- ATP + Dihydropteroate + L-glutamate => ADP + 7,8-Dihydrofolate + proton + hydrogenphosphate in the cytosol. dihydrofolate synthase (EC 6.3.2.12), encoded by 1158668.3.2411_11_19.peg.
- 7,8-Dihydrofolate + Nicotinamide adenine dinucleotide phosphate <=> Folate + Nicotinamide adenine dinucleotide phosphate - reduced in the cytosol. dihydrofolate reductase (EC 1.5.1.3), encoded by UMU_RS10205 or UMU_RS19885.
- 7,8-Dihydrofolate + proton + Nicotinamide adenine dinucleotide phosphate - reduced <=> Nicotinamide adenine dinucleotide phosphate + 5,6,7,8-Tetrahydrofolate in the cytosol. Dihydrofolate Reductase (EC 1.5.1.3), encoded by 1158668.3.1244_12.peg or 1158668.3.3148_12.peg or 1158668.3.61_12.peg.
- ATP + L-glutamate + 5,6,7,8-Tetrahydrofolate => ADP + proton + hydrogenphosphate + Tetrahydrofolyl-[Glu](2) in the cytosol. TetrahydrofolateL-glutamate gamma-ligase (ADP-forming) (EC 6.3.2.17), encoded by 1158668.3.2411_11_19.peg.
- ATP + Formate + 5,6,7,8-Tetrahydrofolate => 10-Formyltetrahydrofolate + ADP + hydrogenphosphate in the cytosol. Formate-Tetrahydrofolate Ligase (EC 6.3.2.17), encoded by UMU_RS10930.
- 10-Formyltetrahydrofolate + ATP + 4 L-glutamate => 10-formyltetrahydrofolate-[Glu](5) + ADP + 3 Water + proton + hydrogenphosphate in the cytosol. Folylpolyglutamate Synthetase (10Fthf) (EC 6.3.2.17), encoded by UMU_RS16085 and UMU_RS16085.
- Water + 5,10-Methenyltetrahydrofolate <=> 10-Formyltetrahydrofolate + proton in the cytosol. Methenyltetrahydrofolate Cyclohydrolase (EC 3.5.4.9), encoded by UMU_RS10930 or (UMU_RS07555 and UMU_RS07555).
- 2-Amino-4-hydroxy-6-hydroxymethyl-7,8-dihydropteridine diphosphate + 4-Aminobenzoate => Dihydropteroate + Diphosphate in the cytosol. dihydropteroate synthase (EC 2.5.1.15), encoded by 1158668.3.2691.peg.
- 7,8-dihydroneopterin 3-triphosphate(4-) + 3 Water => Dihydroneopterin + 2 proton + 3 hydrogenphosphate in the cytosol. alkaline phosphatase (Dihydroneopterin) (EC 3.1.3.1), encoded by UMU_RS16215.
- Dihydroneopterin => 2-Amino-4-hydroxy-6-hydroxymethyl-7,8-dihydropteridine + glycolaldehyde in the cytosol. dihydroneopterin aldolase (EC 4.1.2.25), encoded by 1158668.3.2695_7.peg.
- 2-Amino-4-hydroxy-6-hydroxymethyl-7,8-dihydropteridine + ATP => 2-Amino-4-hydroxy-6-hydroxymethyl-7,8-dihydropteridine diphosphate + AMP + proton in the cytosol. 2-amino-4-hydroxy-6-hydroxymethyldihydropteridine diphosphokinase (EC 2.7.6.3), encoded by 1158668.3.2694.peg.
- meso-2,6-Diaminoheptanedioate + Water + Nicotinamide adenine dinucleotide phosphate <=> proton + L-2-Amino-6-oxopimelate + Nicotinamide adenine dinucleotide phosphate - reduced + Ammonium in the cytosol. Meso-diaminopimelate D-dehydrogenase (EC 1.4.1.16), encoded by 1158668.3.1170.peg.
- 5-formyltetrahydrofolate(2-) + ATP => ADP + 5,10-Methenyltetrahydrofolate + hydrogenphosphate in the cytosol. 5-Formethyltetrahydrofolate Cyclo-Ligase (EC 6.3.3.2), encoded by UMU_RS15395.
- 5,10-Methylenetetrahydrofolate + Nicotinamide adenine dinucleotide phosphate <=> 5,10-Methenyltetrahydrofolate + Nicotinamide adenine dinucleotide phosphate - reduced in the cytosol. Methylenetetrahydrofolate Dehydrogenase (NADP) (EC 1.5.1.5), encoded by UMU_RS07555 and UMU_RS07555.
- 5-Methyltetrahydrofolate + Nicotinamide adenine dinucleotide phosphate <=> 2 proton + 5,10-Methylenetetrahydrofolate + Nicotinamide adenine dinucleotide phosphate - reduced in the cytosol. methylenetetrahydrofolate reductase NADPH2 (EC 1.5.1.20), no gene assigned.
- GTP + Water => Formamidopyrimidine nucleoside triphosphate in the cytosol. GTP 7, 8-8, 9-Dihydrolase (EC 3.5.4.16), encoded by UMU_RS17485.
- Formamidopyrimidine nucleoside triphosphate + Water => 2,5-Diaminopyrimidine nucleoside triphosphate + Formate + proton in the cytosol. Formamidopyrimidine Nucleoside Triphosphate 7, 8-8, 9-Dihydrolase (EC 3.5.4.16), encoded by UMU_RS17485.
- 2,5-Diaminopyrimidine nucleoside triphosphate => 2,5-Diamino-6-(5-triphosphoryl-3,4-trihydroxy-2-oxopentyl)- amino-4-oxopyrimidine in the cytosol. GTP 7, 8-8, 9-Dihydrolase (EC 3.5.4.16), encoded by UMU_RS17485.
- 7,8-dihydroneopterin 3-triphosphate(4-) + Water => 2,5-Diamino-6-(5-triphosphoryl-3,4-trihydroxy-2-oxopentyl)- amino-4-oxopyrimidine in the cytosol. 2-Amino-4-Hydroxy-6- (Erythro-1, 2, 3-Trihydroxypropyl) Dihydropteridine Triphosphate 7, 8-8, 9-Dihydrolase (EC 3.5.4.16), encoded by UMU_RS17485.

Genes: UMU_RS16215, 1158668.3.1170.peg, UMU_RS10205, UMU_RS19885, 1158668.3.1244_12.peg, 1158668.3.3148_12.peg, 1158668.3.61_12.peg, 1158668.3.2411_11_19.peg, 1158668.3.2695_7.peg, UMU_RS17475, 1158668.3.2691.peg, UMU_RS16085, UMU_RS15395, UMU_RS10930, 1158668.3.2694.peg, UMU_RS07555, UMU_RS17485